Chloroalkane and chloroalkene degradation in Pseudomonas putida (strain KT2440)
Subsystem of Path2Models BMID000000141875, a genome-scale metabolic model of Pseudomonas putida (strain KT2440). It holds 9 reactions and 12 genes.
The model assigns no subsystems; reactions are grouped by the KEGG pathway of their KEGG reaction, so a group may be only a fragment of its pathway. Arrows are two-way because the pipeline did not curate directions.

1. R05237, EC 1.2.1.3
   H2O + trans-3-Chloroallyl aldehyde <-> 2 H(+) + 3-chloroacrylate  (intracellular)
   Genes: PP_0545 or PP_2680 or PP_2694 or PP_5258

2. R05238, EC 1.2.1.3
   H2O + cis-3-Chloroallyl aldehyde <-> 2 H(+) + cis-3-Chloroacrylic acid  (intracellular)
   Genes: PP_0545 or PP_2680 or PP_2694 or PP_5258

3. R05351, EC 1.1.1.-
   H(+) + NADH(2-) + acetyl-CoA(4-) <-> CoA + oxirane + NAD(+)  (intracellular)
   Genes: PP_2650

4. trans-3-Chloro-2-propene-1-ol:NAD+ oxidoreductase, EC 1.1.1.1
   H(+) + NADH(2-) + trans-3-Chloroallyl aldehyde <-> 3-chloroprop-2-en-1-ol + NAD(+)  (intracellular)
   Genes: PP_1616 or PP_2803 or PP_3839

5. cis-3-chloro-2-propene-1-ol:NAD+ oxidoreductase, EC 1.1.1.1
   H(+) + NADH(2-) + cis-3-Chloroallyl aldehyde <-> cis-3-chloroprop-2-en-1-ol + NAD(+)  (intracellular)
   Genes: PP_1616 or PP_2803 or PP_3839

6. Formaldehyde:NAD+ oxidoreductase, EC 1.2.1.22, 1.2.1.24, 1.2.1.3, 1.2.1.32, 1.2.1.46, 1.5.1.12
   H2O + formaldehyde + NAD(+) <-> 2 H(+) + NADH(2-) + formate  (intracellular)
   Genes: PP_0328 or MetaCyc_GIXO_338_MONOMER

7. Chloroacetaldehyde:NAD+ oxidoreductase, EC 1.2.1.-, 1.2.1.3
   2 H(+) + NADH(2-) + chloroacetate <-> chloroacetaldehyde + H2O + NAD(+)  (intracellular)
   Genes: PP_0545 or PP_2680 or PP_2694 or PP_5258

8. 2-chloroethanol:cytochrome c oxidoreductase, EC 1.1.2.8
   2 H(+) + chloroacetaldehyde + 2 ferrocytochrome c <-> 2 ferricytochrome c + 2-chloroethanol  (intracellular)
   Genes: PP_2674 or PP_2679

9. 2-chloroethanol:cytochrome c oxidoreductase, EC 1.1.2.7
   2 H(+) + 2 a reduced cytochrome cL + chloroacetaldehyde <-> 2-chloroethanol + 2 Cytochrome cL  (intracellular)
   Genes: PP_2674 or PP_2679

Genes: PP_2650, PP_1616, PP_2803, PP_3839, PP_0545, PP_2680, PP_2694, PP_5258, PP_0328, MetaCyc_GIXO_338_MONOMER, PP_2674, PP_2679